AGORA2 Streptococcus dysgalactiae subsp equisimilis ATCC 12394: Beta-alanine metabolism
Organism: Streptococcus dysgalactiae subsp equisimilis ATCC 12394
7 reactions and 9 genes.

reaction | equation | compartment | EC | gene rule | PMID
Aminobutyraldehyde Dehydrogenase | 4-Aminobutanal + H2O + NAD+ => 4-Aminobutanoate + 2 H+ + NADH | cytosol | 1.2.1.-, 1.2.1.19, 1.2.1.3 | WP_003053487.1 or (SDE12394_RS05505 or WP_014612290.1) | -
4-Aminobutyraldehyde:nad[c]+ oxidoreductase | 4-Aminobutanal + H2O + NADP+ <=> 4-Aminobutanoate + 2 H+ + NADPH | cytosol | 1.2.1.3 | WP_003053487.1 | -
Aspartate 1-Decarboxylase | L-aspartate + H+ => beta-alanine + CO2 | cytosol | 4.1.1.11, 4.1.1.15 | - | -
beta-Alanyl-N(pai)-methyl-L-histidine hydrolase | Anserine + H2O <=> 3-Methylhistidine + beta-alanine | cytosol | - | SDE12394_RS02750 | -
N-(D-1-carboxyethyl)-beta-alanine:NAD+ oxidoreductase(beta-alanine-forming) | beta-Alanopine + H2O + NAD+ <=> beta-alanine + H+ + NADH + Pyruvate | cytosol | - | I6H74_RS05825 [WP_003054187.1] or SDE12394_RS04945 or SDE12394_RS04385 | -
N-Acetyl-beta-alanine amidohydrolase | H2O + N-Acetyl-beta-alanine <=> Acetate + beta-alanine | cytosol | - | SDE12394_RS08360 or nagA [WP_003054133.1] | -
Beta-Aminopropion Aldehyde:NAD+ Oxidoreductase | beta-Aminopropion aldehyde + H2O + NAD+ => beta-alanine + 2 H+ + NADH | cytosol | - | WP_003053487.1 | -